Lactobacillus dextrinicus DSM 20335 (Tjmoutinho/Lactobacillus): Glycerolipid metabolism
Organism: Lapidilactobacillus dextrinicus DSM 20335
4 reactions and 5 genes.
The model file names no subsystems; reactions are grouped by the subsystem or pathway that their identifiers have in BiGG, VMH, KEGG or MetaCyc, so a group may be only a fragment of its pathway.

- ATP + Glycerol <=> ADP + H+ + Glycerol-3-phosphate in the cytosol. ATP:glycerol 3-phosphotransferase (EC 2.7.1.30), encoded by 1423738_._3_._peg_._1077.
- NAD + Glycerol <=> NADH + H+ + D-Glyceraldehyde in the cytosol. Glycerol:NAD+ oxidoreductase (EC 1.1.1.-, 1.1.1.1, 1.1.1.21), encoded by 1423738_._3_._peg_._1276 or 1423738_._3_._peg_._88.
- NAD + 1,3-Propanediol <=> NADH + H+ + 3-Hydroxypropanal in the cytosol. propane-1,3-diol:NAD+ 1-oxidoreductase (EC 1.1.1.202), encoded by 1423738_._3_._peg_._43 or 1423738_._3_._peg_._43.
- H2O + DGDG <=> Galactose + MGDG in the cytosol. Digalactosyl-diacylglycerol galactohydrolase (EC 3.2.1.22), encoded by 1423738_._3_._peg_._390.

Genes: 1423738_._3_._peg_._1077, 1423738_._3_._peg_._1276, 1423738_._3_._peg_._88, 1423738_._3_._peg_._43, 1423738_._3_._peg_._390